Galactose metabolism in an organism or community that the file does not name
Subsystem of SRR9205629.asm1 (Gibbons-Lab/2021_microbiome_course_data), a genome-scale metabolic model of an organism or community that the file does not name. It holds 6 reactions and 4 genes.
The model file names no subsystems; reactions are grouped by the subsystem or pathway that their identifiers have in BiGG, VMH, KEGG or MetaCyc, so a group may be only a fragment of its pathway.

- D-Galactose 6-phosphate <-> D-Tagatose 6-phosphate in the cytosol. Galactose-6-phosphate isomerase, encoded by k141_68_240.
- CTP + D-Tagatose 6-phosphate -> CDP + H+ + D-Tagatose 1,6-biphosphate in the cytosol. CT6PT, encoded by k141_23_109.
- D-Tagatose 6-phosphate + UTP -> H+ + D-Tagatose 1,6-biphosphate + UDP in the cytosol. UT6PT, encoded by k141_23_109.
- Beta D-Galactose -> D-Galactose in the cytosol. Aldose 1-epimerase (galactose) (EC 5.1.3.3), encoded by k141_24_23.
- Alpha-D-Galactose 1-phosphate + H+ + UTP <-> Diphosphate + UDPgalactose in the cytosol. Galactose 1 phosphate uridylyltransferase (EC 2.7.7.10, 2.7.7.64), no gene assigned.
- H2O + Raffinose -> D-Galactose + Sucrose in the cytosol. Raffinose galactohydrolase (EC 3.2.1.22), encoded by k141_6_1.

Genes: k141_23_109, k141_68_240, k141_24_23, k141_6_1